Purine metabolism in Homo sapiens (part 1 of 2)
Subsystem of ecModel_batch (SysBioChalmers/EnzymeConstrained_humanModels), a genome-scale metabolic model of Homo sapiens. It holds 408 reactions and 84 genes.

reaction | equation | compartment | EC | gene rule | PMID
arm_HMR_3998: (arm) | ADP + H2O -> pmet_HMR_3998 | cytosol | - | ENTPD2 or ENTPD1 or CANT1 or ENTPD5 or ENTPD4 or ENTPD6 | -
HMR_3998No1: (No1) | pmet_HMR_3998 [cytosol] + 0.0028935 prot_Q9Y5L3 [extracellular] -> AMP [cytosol] + Pi [cytosol] | several | - | ENTPD2 | -
HMR_3998No2: (No2) | pmet_HMR_3998 [cytosol] + 3.5935e-06 prot_P49961 [extracellular] -> AMP [cytosol] + Pi [cytosol] | several | - | ENTPD1 | -
HMR_3998No3: (No3) | pmet_HMR_3998 [cytosol] + 1.1671e-06 prot_Q8WVQ1 [extracellular] -> AMP [cytosol] + Pi [cytosol] | several | - | CANT1 | -
HMR_3998No4: (No4) | pmet_HMR_3998 [cytosol] + 1.1671e-06 prot_O75356 [extracellular] -> AMP [cytosol] + Pi [cytosol] | several | - | ENTPD5 | -
HMR_3998No5: (No5) | pmet_HMR_3998 [cytosol] + 1.1671e-06 prot_Q9Y227 [extracellular] -> AMP [cytosol] + Pi [cytosol] | several | - | ENTPD4 | -
HMR_3998No6: (No6) | pmet_HMR_3998 [cytosol] + 1.1671e-06 prot_O75354 [extracellular] -> AMP [cytosol] + Pi [cytosol] | several | - | ENTPD6 | -
arm_HMR_4000: (arm) | ATP -> pmet_HMR_4000 | cytosol | - | ADCY7 or NPR2 or ADCY9 or ADCY6 | -
HMR_4000No1: (No1) | pmet_HMR_4000 [cytosol] + 8.1699e-06 prot_P51828 [extracellular] -> cAMP [cytosol] + PPi [cytosol] | several | - | ADCY7 | -
arm_HMR_4014: (arm) | cAMP + H2O -> pmet_HMR_4014 | cytosol | - | PDE4A or PDE8A or PDE4D or PDE11A or IL18BP or PDE5A or PDE3B or PDE6D or PDE9A or PDE6G or PDE7A | -
HMR_4014No1: (No1) | pmet_HMR_4014 [cytosol] + 4.1459e-05 prot_P27815 [extracellular] -> AMP [cytosol] | several | - | PDE4A | -
HMR_4014No2: (No2) | pmet_HMR_4014 [cytosol] + 4.1459e-05 prot_O60658 [extracellular] -> AMP [cytosol] | several | - | PDE8A | -
HMR_4014No3: (No3) | pmet_HMR_4014 [cytosol] + 4.1459e-05 prot_Q08499 [extracellular] -> AMP [cytosol] | several | - | PDE4D | -
HMR_4014No4: (No4) | pmet_HMR_4014 [cytosol] + 4.1459e-05 prot_Q9HCR9 [extracellular] -> AMP [cytosol] | several | - | PDE11A | -
HMR_4014No5: (No5) | pmet_HMR_4014 [cytosol] + 4.1459e-05 prot_O95998 [extracellular] -> AMP [cytosol] | several | - | IL18BP | -
HMR_4014No6: (No6) | pmet_HMR_4014 [cytosol] + 6.3131e-08 prot_O76074 [extracellular] -> AMP [cytosol] | several | - | PDE5A | -
HMR_4014No7: (No7) | pmet_HMR_4014 [cytosol] + 4.8991e-07 prot_Q13370 [extracellular] -> AMP [cytosol] | several | - | PDE3B | -
HMR_4014No8: (No8) | pmet_HMR_4014 [cytosol] + 4.1459e-05 prot_O43924 [extracellular] -> AMP [cytosol] | several | - | PDE6D | -
HMR_4014No9: (No9) | pmet_HMR_4014 [cytosol] + 6.3131e-08 prot_O76083 [extracellular] -> AMP [cytosol] | several | - | PDE9A | -
HMR_4014No10: (No10) | pmet_HMR_4014 [cytosol] + 6.3131e-08 prot_P18545 [extracellular] -> AMP [cytosol] | several | - | PDE6G | -
HMR_4014No11: (No11) | pmet_HMR_4014 [cytosol] + 4.1459e-05 prot_Q13946 [extracellular] -> AMP [cytosol] | several | - | PDE7A | -
HMR_4000No2: (No2) | pmet_HMR_4000 [cytosol] + 9.6787e-06 prot_P20594 [extracellular] -> cAMP [cytosol] + PPi [cytosol] | several | - | NPR2 | -
HMR_4000No3: (No3) | pmet_HMR_4000 [cytosol] + 8.1699e-06 prot_O60503 [extracellular] -> cAMP [cytosol] + PPi [cytosol] | several | - | ADCY9 | -
HMR_4000No4: (No4) | pmet_HMR_4000 [cytosol] + 8.1699e-06 prot_O43306 [extracellular] -> cAMP [cytosol] + PPi [cytosol] | several | - | ADCY6 | -
arm_HMR_4002: (arm) | 2 ADP -> pmet_HMR_4002 | cytosol | - | AK2 or AK6 or AK1 or AK3 or AK9 or AK4 | -
HMR_4002No1: (No1) | pmet_HMR_4002 [cytosol] + 7.0952e-07 prot_P54819 [extracellular] -> AMP [cytosol] + ATP [cytosol] | several | - | AK2 | -
HMR_4002No2: (No2) | pmet_HMR_4002 [cytosol] + 7.0952e-07 prot_Q9Y3D8 [extracellular] -> AMP [cytosol] + ATP [cytosol] | several | - | AK6 | -
HMR_4002No3: (No3) | pmet_HMR_4002 [cytosol] + 7.0952e-07 prot_P00568 [extracellular] -> AMP [cytosol] + ATP [cytosol] | several | - | AK1 | -
HMR_4002No4: (No4) | pmet_HMR_4002 [cytosol] + 2.3742e-06 prot_Q9UIJ7 [extracellular] -> AMP [cytosol] + ATP [cytosol] | several | - | AK3 | -
HMR_4002No5: (No5) | pmet_HMR_4002 [cytosol] + 5.5556e-07 prot_Q5TCS8 [extracellular] -> AMP [cytosol] + ATP [cytosol] | several | - | AK9 | -
HMR_4002No6: (No6) | pmet_HMR_4002 [cytosol] + 1.9841e-07 prot_P27144 [extracellular] -> AMP [cytosol] + ATP [cytosol] | several | - | AK4 | -
arm_HMR_4004: (arm) | 2 ADP -> pmet_HMR_4004 | mitochondria | - | AK2 or AK6 or AK1 or AK3 or AK9 or AK4 | -
HMR_4004No1: (No1) | 7.0952e-07 prot_P54819 [extracellular] + pmet_HMR_4004 [mitochondria] -> AMP [mitochondria] + ATP [mitochondria] | several | - | AK2 | -
HMR_4004No2: (No2) | 7.0952e-07 prot_Q9Y3D8 [extracellular] + pmet_HMR_4004 [mitochondria] -> AMP [mitochondria] + ATP [mitochondria] | several | - | AK6 | -
HMR_4004No3: (No3) | 7.0952e-07 prot_P00568 [extracellular] + pmet_HMR_4004 [mitochondria] -> AMP [mitochondria] + ATP [mitochondria] | several | - | AK1 | -
HMR_4004No4: (No4) | 2.3742e-06 prot_Q9UIJ7 [extracellular] + pmet_HMR_4004 [mitochondria] -> AMP [mitochondria] + ATP [mitochondria] | several | - | AK3 | -
HMR_4004No5: (No5) | 5.5556e-07 prot_Q5TCS8 [extracellular] + pmet_HMR_4004 [mitochondria] -> AMP [mitochondria] + ATP [mitochondria] | several | - | AK9 | -
HMR_4004No6: (No6) | 1.9841e-07 prot_P27144 [extracellular] + pmet_HMR_4004 [mitochondria] -> AMP [mitochondria] + ATP [mitochondria] | several | - | AK4 | -
arm_HMR_4010: (arm) | AMP + H2O -> pmet_HMR_4010 | cytosol | - | NT5C2 or NT5C3A or NT5C or NT5E or NT5C3B or RBAK | -
HMR_4010No1: (No1) | pmet_HMR_4010 [cytosol] + 9.6117e-07 prot_P49902 [extracellular] -> adenosine [cytosol] + Pi [cytosol] | several | - | NT5C2 | -
arm_HMR_4012: (arm) | adenosine + ATP -> pmet_HMR_4012 | cytosol | - | ADK or DCK | -
HMR_4012No1: (No1) | pmet_HMR_4012 [cytosol] + 0.00055556 prot_P55263 [extracellular] -> ADP [cytosol] + AMP [cytosol] | several | - | ADK | -
HMR_4012No2: (No2) | pmet_HMR_4012 [cytosol] + 0.00069444 prot_P27707 [extracellular] -> ADP [cytosol] + AMP [cytosol] | several | - | DCK | -
HMR_4481No1: (No1) | adenosine [cytosol] + H2O [cytosol] + 1.5432e-06 prot_P00813 [extracellular] -> inosine [cytosol] + NH3 [cytosol] | several | - | ADA | -
HMR_4574No1: (No1) | inosine [cytosol] + Pi [cytosol] + 4.9603e-06 prot_P00491 [extracellular] -> hypoxanthine [cytosol] + ribose-1-phosphate [cytosol] | several | - | PNP | -
arm_HMR_4709: (arm) | 2-deoxy-D-ribose-1-phosphate + hypoxanthine -> pmet_HMR_4709 | cytosol | - | TYMP or PNP | -
HMR_4709No1: (No1) | 3.3875e-05 prot_P19971 [extracellular] + pmet_HMR_4709 [cytosol] -> deoxyinosine [cytosol] + Pi [cytosol] | several | - | TYMP | -
arm_HMR_4709_REV: (reversible) (arm) | deoxyinosine + Pi -> pmet_HMR_4709_REV | cytosol | - | TYMP or PNP | -
HMR_4709_REVNo1: (reversible) (No1) | 3.3875e-05 prot_P19971 [extracellular] + pmet_HMR_4709_REV [cytosol] -> 2-deoxy-D-ribose-1-phosphate [cytosol] + hypoxanthine [cytosol] | several | - | TYMP | -
arm_HMR_4603: (arm) | 2-deoxy-D-ribose-1-phosphate + guanine -> pmet_HMR_4603 | cytosol | - | TYMP or PNP | -
HMR_4603No1: (No1) | pmet_HMR_4603 [cytosol] + 3.3875e-05 prot_P19971 [extracellular] -> deoxyguanosine [cytosol] + Pi [cytosol] | several | - | TYMP | -
HMR_4600No1: (No1) | ATP [cytosol] + deoxyguanosine [cytosol] + 9.2593e-05 prot_Q16854 [extracellular] -> ADP [cytosol] + dGMP [cytosol] | several | - | DGUOK | -
arm_HMR_4602: (arm) | dGMP + H2O -> pmet_HMR_4602 | cytosol | - | NT5C2 or NT5C3A or NT5C or NT5E or NT5C3B or RBAK | -
HMR_4602No1: (No1) | 9.6117e-07 prot_P49902 [extracellular] + pmet_HMR_4602 [cytosol] -> deoxyguanosine [cytosol] + Pi [cytosol] | several | - | NT5C2 | -
arm_HMR_4603_REV: (reversible) (arm) | deoxyguanosine + Pi -> pmet_HMR_4603_REV | cytosol | - | TYMP or PNP | -
HMR_4603_REVNo1: (reversible) (No1) | 3.3875e-05 prot_P19971 [extracellular] + pmet_HMR_4603_REV [cytosol] -> 2-deoxy-D-ribose-1-phosphate [cytosol] + guanine [cytosol] | several | - | TYMP | -
arm_HMR_4695: (arm) | 2-deoxy-D-ribose-1-phosphate + adenine -> pmet_HMR_4695 | cytosol | - | TYMP or PNP | -
HMR_4695No1: (No1) | 3.3875e-05 prot_P19971 [extracellular] + pmet_HMR_4695 [cytosol] -> deoxyadenosine [cytosol] + Pi [cytosol] | several | - | TYMP | -
HMR_4694No1: (No1) | deoxyadenosine [cytosol] + H2O [cytosol] + 1.5432e-06 prot_P00813 [extracellular] -> deoxyinosine [cytosol] + NH3 [cytosol] | several | - | ADA | -
arm_HMR_4695_REV: (reversible) (arm) | deoxyadenosine + Pi -> pmet_HMR_4695_REV | cytosol | - | TYMP or PNP | -
HMR_4695_REVNo1: (reversible) (No1) | 3.3875e-05 prot_P19971 [extracellular] + pmet_HMR_4695_REV [cytosol] -> 2-deoxy-D-ribose-1-phosphate [cytosol] + adenine [cytosol] | several | - | TYMP | -
HMR_4085_REVNo1: (reversible) (No1) | adenine [cytosol] + PRPP [cytosol] + 9.9206e-05 prot_P07741 [extracellular] -> AMP [cytosol] + PPi [cytosol] | several | - | APRT | -
HMR_4695_REVNo2: (reversible) (No2) | 2.5253e-06 prot_P00491 [extracellular] + pmet_HMR_4695_REV [cytosol] -> 2-deoxy-D-ribose-1-phosphate [cytosol] + adenine [cytosol] | several | - | PNP | -
HMR_4695No2: (No2) | 2.5253e-06 prot_P00491 [extracellular] + pmet_HMR_4695 [cytosol] -> deoxyadenosine [cytosol] + Pi [cytosol] | several | - | PNP | -
HMR_4452_REVNo1: (reversible) (No1) | guanine [cytosol] + PRPP [cytosol] + 1.0893e-05 prot_P00492 [extracellular] -> GMP [cytosol] + PPi [cytosol] | several | - | HPRT1 | -
HMR_4419No1: (No1) | GMP [cytosol] + H+ [cytosol] + NADPH [cytosol] + 0.00028011 prot_Q9P2T1 [extracellular] -> IMP [cytosol] + NADP+ [cytosol] + NH3 [cytosol] | several | - | GMPR2 | -
arm_HMR_4040: (arm) | H2O + IMP + NAD+ -> pmet_HMR_4040 | cytosol | - | IMPDH1 or IMPDH2 | -
HMR_4040No1: (No1) | pmet_HMR_4040 [cytosol] + 0.00023148 prot_P20839 [extracellular] -> H+ [cytosol] + NADH [cytosol] + xanthosine-5-phosphate [cytosol] | several | - | IMPDH1 | -
HMR_4046No1: (No1) | ATP [cytosol] + glutamine [cytosol] + H2O [cytosol] + xanthosine-5-phosphate [cytosol] + 0.00064599 prot_P49915 [extracellular] -> AMP [cytosol] + glutamate [cytosol] + GMP [cytosol] + PPi [cytosol] | several | - | GMPS | -
arm_HMR_4449: (arm) | GMP + H2O -> pmet_HMR_4449 | cytosol | - | NT5C2 or NT5C3A or NT5C or NT5E or NT5C3B or RBAK | -
HMR_4449No1: (No1) | 9.6117e-07 prot_P49902 [extracellular] + pmet_HMR_4449 [cytosol] -> guanosine [cytosol] + Pi [cytosol] | several | - | NT5C2 | -
HMR_4651No1: (No1) | guanosine [cytosol] + Pi [cytosol] + 8.9606e-06 prot_P00491 [extracellular] -> guanine [cytosol] + ribose-1-phosphate [cytosol] | several | - | PNP | -
HMR_4651_REVNo1: (reversible) (No1) | guanine [cytosol] + ribose-1-phosphate [cytosol] + 5.787e-06 prot_P00491 [extracellular] -> guanosine [cytosol] + Pi [cytosol] | several | - | PNP | -
HMR_4574_REVNo1: (reversible) (No1) | hypoxanthine [cytosol] + ribose-1-phosphate [cytosol] + 2.5253e-06 prot_P00491 [extracellular] -> inosine [cytosol] + Pi [cytosol] | several | - | PNP | -
HMR_4663_REVNo1: (reversible) (No1) | ribose-1-phosphate [cytosol] + xanthine [cytosol] + 2.5253e-06 prot_P00491 [extracellular] -> Pi [cytosol] + xanthosine [cytosol] | several | - | PNP | -
HMR_4663No1: (No1) | Pi [cytosol] + xanthosine [cytosol] + 6.9444e-05 prot_P00491 [extracellular] -> ribose-1-phosphate [cytosol] + xanthine [cytosol] | several | - | PNP | -
HMR_4449No2: (No2) | 9.6117e-07 prot_Q9H0P0 [extracellular] + pmet_HMR_4449 [cytosol] -> guanosine [cytosol] + Pi [cytosol] | several | - | NT5C3A | -
HMR_4449No3: (No3) | 2.8607e-07 prot_Q8TCD5 [extracellular] + pmet_HMR_4449 [cytosol] -> guanosine [cytosol] + Pi [cytosol] | several | - | NT5C | -
HMR_4449No4: (No4) | 9.6117e-07 prot_P21589 [extracellular] + pmet_HMR_4449 [cytosol] -> guanosine [cytosol] + Pi [cytosol] | several | - | NT5E | -
HMR_4449No5: (No5) | 9.6117e-07 prot_Q969T7 [extracellular] + pmet_HMR_4449 [cytosol] -> guanosine [cytosol] + Pi [cytosol] | several | - | NT5C3B | -
HMR_4449No6: (No6) | 2.8607e-07 prot_Q9NYW8 [extracellular] + pmet_HMR_4449 [cytosol] -> guanosine [cytosol] + Pi [cytosol] | several | - | RBAK | -
HMR_4452No1: (No1) | GMP [cytosol] + PPi [cytosol] + 4.7893e-05 prot_P00492 [extracellular] -> guanine [cytosol] + PRPP [cytosol] | several | - | HPRT1 | -
HMR_4406No1: (No1) | glutamine [cytosol] + H2O [cytosol] + PRPP [cytosol] + 0.011223 prot_Q06203 [extracellular] -> 5-phosphoribosylamine [cytosol] + glutamate [cytosol] + PPi [cytosol] | several | - | PPAT | -
HMR_4799No1: (No1) | 5-phosphoribosylamine [cytosol] + ATP [cytosol] + glycine [cytosol] + 3.7037e-05 prot_P22102 [extracellular] -> ADP [cytosol] + GAR [cytosol] + Pi [cytosol] | several | - | GART | -
HMR_4418_REVNo1: (reversible) (No1) | hypoxanthine [cytosol] + PRPP [cytosol] + 3.268e-05 prot_P00492 [extracellular] -> IMP [cytosol] + PPi [cytosol] | several | - | HPRT1 | -
arm_HMR_4042: (arm) | aspartate + GTP + IMP -> pmet_HMR_4042 | cytosol | - | ADSS2 or ADSS1 | -
HMR_4042No1: (No1) | pmet_HMR_4042 [cytosol] + 5.0505e-05 prot_P30520 [extracellular] -> adenylosuccinate [cytosol] + GDP [cytosol] + Pi [cytosol] | several | - | ADSS2 | -
arm_HMR_4412_REV: (reversible) (arm) | adenylosuccinate -> pmet_HMR_4412_REV | cytosol | - | TNRC6B or ADSL | -
HMR_4412_REVNo1: (reversible) (No1) | 0.00015964 prot_Q9UPQ9 [extracellular] + pmet_HMR_4412_REV [cytosol] -> AMP [cytosol] + fumarate [cytosol] | several | - | TNRC6B | -
arm_HMR_4412: (arm) | AMP + fumarate -> pmet_HMR_4412 | cytosol | - | TNRC6B or ADSL | -
HMR_4412No1: (No1) | pmet_HMR_4412 [cytosol] + 9.5785e-05 prot_Q9UPQ9 [extracellular] -> adenylosuccinate [cytosol] | several | - | TNRC6B | -
HMR_4412No2: (No2) | pmet_HMR_4412 [cytosol] + 9.5785e-05 prot_P30566 [extracellular] -> adenylosuccinate [cytosol] | several | - | ADSL | -
arm_HMR_4812: (arm) | AICAR + fumarate -> pmet_HMR_4812 | cytosol | - | TNRC6B or ADSL | -
HMR_4812No1: (No1) | 9.5785e-05 prot_Q9UPQ9 [extracellular] + pmet_HMR_4812 [cytosol] -> SAICAR [cytosol] | several | - | TNRC6B | -
arm_HMR_4812_REV: (reversible) (arm) | SAICAR -> pmet_HMR_4812_REV | cytosol | - | TNRC6B or ADSL | -
HMR_4812_REVNo1: (reversible) (No1) | 3.11e-06 prot_Q9UPQ9 [extracellular] + pmet_HMR_4812_REV [cytosol] -> AICAR [cytosol] + fumarate [cytosol] | several | - | TNRC6B | -
HMR_4814No1: (No1) | 10-formyl-THF [cytosol] + AICAR [cytosol] + 3.23e-05 prot_P31939 [extracellular] -> FAICAR [cytosol] + THF [cytosol] | several | - | ATIC | -
HMR_4038No1: (No1) | FAICAR [cytosol] + 3.23e-05 prot_P31939 [extracellular] -> H2O [cytosol] + IMP [cytosol] | several | - | ATIC | -
arm_HMR_4417: (arm) | H2O + IMP -> pmet_HMR_4417 | cytosol | - | NT5C2 or NT5C3A or NT5C or NT5E or NT5C3B or RBAK | -
HMR_4417No1: (No1) | 9.6117e-07 prot_P49902 [extracellular] + pmet_HMR_4417 [cytosol] -> inosine [cytosol] + Pi [cytosol] | several | - | NT5C2 | -
HMR_4417No2: (No2) | 9.6117e-07 prot_Q9H0P0 [extracellular] + pmet_HMR_4417 [cytosol] -> inosine [cytosol] + Pi [cytosol] | several | - | NT5C3A | -
HMR_4417No3: (No3) | 2.8607e-07 prot_Q8TCD5 [extracellular] + pmet_HMR_4417 [cytosol] -> inosine [cytosol] + Pi [cytosol] | several | - | NT5C | -
HMR_4417No4: (No4) | 9.6117e-07 prot_P21589 [extracellular] + pmet_HMR_4417 [cytosol] -> inosine [cytosol] + Pi [cytosol] | several | - | NT5E | -
HMR_4417No5: (No5) | 9.6117e-07 prot_Q969T7 [extracellular] + pmet_HMR_4417 [cytosol] -> inosine [cytosol] + Pi [cytosol] | several | - | NT5C3B | -
HMR_4417No6: (No6) | 2.8607e-07 prot_Q9NYW8 [extracellular] + pmet_HMR_4417 [cytosol] -> inosine [cytosol] + Pi [cytosol] | several | - | RBAK | -
HMR_4418No1: (No1) | IMP [cytosol] + PPi [cytosol] + 0.0073099 prot_P00492 [extracellular] -> hypoxanthine [cytosol] + PRPP [cytosol] | several | - | HPRT1 | -
HMR_4038_REVNo1: (reversible) (No1) | H2O [cytosol] + IMP [cytosol] + 3.23e-05 prot_P31939 [extracellular] -> FAICAR [cytosol] | several | - | ATIC | -
HMR_4814_REVNo1: (reversible) (No1) | FAICAR [cytosol] + THF [cytosol] + 3.23e-05 prot_P31939 [extracellular] -> 10-formyl-THF [cytosol] + AICAR [cytosol] | several | - | ATIC | -
HMR_4812_REVNo2: (reversible) (No2) | 3.11e-06 prot_P30566 [extracellular] + pmet_HMR_4812_REV [cytosol] -> AICAR [cytosol] + fumarate [cytosol] | several | - | ADSL | -
HMR_4812No2: (No2) | 9.5785e-05 prot_P30566 [extracellular] + pmet_HMR_4812 [cytosol] -> SAICAR [cytosol] | several | - | ADSL | -
HMR_4412_REVNo2: (reversible) (No2) | 0.00015964 prot_P30566 [extracellular] + pmet_HMR_4412_REV [cytosol] -> AMP [cytosol] + fumarate [cytosol] | several | - | ADSL | -
HMR_4042No2: (No2) | pmet_HMR_4042 [cytosol] + 5.0505e-05 prot_Q8N142 [extracellular] -> adenylosuccinate [cytosol] + GDP [cytosol] + Pi [cytosol] | several | - | ADSS1 | -
HMR_4020_REVNo1: (reversible) (No1) | ATP [cytosol] + GMP [cytosol] + 1.8519e-07 prot_Q16774 [extracellular] -> ADP [cytosol] + GDP [cytosol] | several | - | GUK1 | -
HMR_4453No1: (No1) | ATP [cytosol] + NH3 [cytosol] + xanthosine-5-phosphate [cytosol] + 0.00029773 prot_P49915 [extracellular] -> AMP [cytosol] + GMP [cytosol] + PPi [cytosol] | several | - | GMPS | -
arm_HMR_4705: (arm) | H2O + xanthosine-5-phosphate -> pmet_HMR_4705 | cytosol | - | NT5C2 or NT5C3A or NT5C or NT5E or NT5C3B or RBAK | -
HMR_4705No1: (No1) | 9.6117e-07 prot_P49902 [extracellular] + pmet_HMR_4705 [cytosol] -> Pi [cytosol] + xanthosine [cytosol] | several | - | NT5C2 | -
HMR_4705No2: (No2) | 9.6117e-07 prot_Q9H0P0 [extracellular] + pmet_HMR_4705 [cytosol] -> Pi [cytosol] + xanthosine [cytosol] | several | - | NT5C3A | -
HMR_4705No3: (No3) | 2.8607e-07 prot_Q8TCD5 [extracellular] + pmet_HMR_4705 [cytosol] -> Pi [cytosol] + xanthosine [cytosol] | several | - | NT5C | -
HMR_4705No4: (No4) | 9.6117e-07 prot_P21589 [extracellular] + pmet_HMR_4705 [cytosol] -> Pi [cytosol] + xanthosine [cytosol] | several | - | NT5E | -
HMR_4705No5: (No5) | 9.6117e-07 prot_Q969T7 [extracellular] + pmet_HMR_4705 [cytosol] -> Pi [cytosol] + xanthosine [cytosol] | several | - | NT5C3B | -
HMR_4705No6: (No6) | 2.8607e-07 prot_Q9NYW8 [extracellular] + pmet_HMR_4705 [cytosol] -> Pi [cytosol] + xanthosine [cytosol] | several | - | RBAK | -
HMR_4040No2: (No2) | pmet_HMR_4040 [cytosol] + 0.00023148 prot_P12268 [extracellular] -> H+ [cytosol] + NADH [cytosol] + xanthosine-5-phosphate [cytosol] | several | - | IMPDH2 | -
HMR_4603_REVNo2: (reversible) (No2) | 2.5253e-06 prot_P00491 [extracellular] + pmet_HMR_4603_REV [cytosol] -> 2-deoxy-D-ribose-1-phosphate [cytosol] + guanine [cytosol] | several | - | PNP | -
HMR_4602No2: (No2) | 9.6117e-07 prot_Q9H0P0 [extracellular] + pmet_HMR_4602 [cytosol] -> deoxyguanosine [cytosol] + Pi [cytosol] | several | - | NT5C3A | -
HMR_4602No3: (No3) | 2.8607e-07 prot_Q8TCD5 [extracellular] + pmet_HMR_4602 [cytosol] -> deoxyguanosine [cytosol] + Pi [cytosol] | several | - | NT5C | -
HMR_4602No4: (No4) | 9.6117e-07 prot_P21589 [extracellular] + pmet_HMR_4602 [cytosol] -> deoxyguanosine [cytosol] + Pi [cytosol] | several | - | NT5E | -
HMR_4602No5: (No5) | 9.6117e-07 prot_Q969T7 [extracellular] + pmet_HMR_4602 [cytosol] -> deoxyguanosine [cytosol] + Pi [cytosol] | several | - | NT5C3B | -
HMR_4602No6: (No6) | 2.8607e-07 prot_Q9NYW8 [extracellular] + pmet_HMR_4602 [cytosol] -> deoxyguanosine [cytosol] + Pi [cytosol] | several | - | RBAK | -
HMR_5353_REVNo1: (reversible) (No1) | ATP [cytosol] + dGMP [cytosol] + 5.4466e-07 prot_Q16774 [extracellular] -> ADP [cytosol] + dGDP [cytosol] | several | - | GUK1 | -
arm_HMR_4573: (arm) | dGDP + PEP -> pmet_HMR_4573 | cytosol | - | PKM or PKLR | -
HMR_4573No1: (No1) | 2.3501e-07 prot_P14618 [extracellular] + pmet_HMR_4573 [cytosol] -> dGTP [cytosol] + pyruvate [cytosol] | several | - | PKM | -
arm_HMR_4570: (arm) | ADP + dGTP -> pmet_HMR_4570 | cytosol | - | NME1-NME2 or NME3 or NME4 or NME7 or NME6 or NME1 or NME2 | -
HMR_4570No1: (No1) | 1.9841e-07 prot_Q13232 [extracellular] + pmet_HMR_4570 [cytosol] -> ATP [cytosol] + dGDP [cytosol] | several | - | NME3 | -
HMR_5353No1: (No1) | ADP [cytosol] + dGDP [cytosol] + 2.1368e-06 prot_Q16774 [extracellular] -> ATP [cytosol] + dGMP [cytosol] | several | - | GUK1 | -
arm_HMR_4570_REV: (reversible) (arm) | ATP + dGDP -> pmet_HMR_4570_REV | cytosol | - | NME1-NME2 or NME3 or NME4 or NME7 or NME6 or NME1 or NME2 | -
HMR_4570_REVNo1: (reversible) (No1) | 1.0522e-06 prot_Q13232 [extracellular] + pmet_HMR_4570_REV [cytosol] -> ADP [cytosol] + dGTP [cytosol] | several | - | NME3 | -
HMR_4570_REVNo2: (reversible) (No2) | 1.0522e-06 prot_O00746 [extracellular] + pmet_HMR_4570_REV [cytosol] -> ADP [cytosol] + dGTP [cytosol] | several | - | NME4 | -
HMR_4570_REVNo3: (reversible) (No3) | 1.0522e-06 prot_Q9Y5B8 [extracellular] + pmet_HMR_4570_REV [cytosol] -> ADP [cytosol] + dGTP [cytosol] | several | - | NME7 | -
HMR_4570_REVNo4: (reversible) (No4) | 1.0522e-06 prot_O75414 [extracellular] + pmet_HMR_4570_REV [cytosol] -> ADP [cytosol] + dGTP [cytosol] | several | - | NME6 | -
HMR_4570_REVNo5: (reversible) (No5) | 1.0522e-06 prot_P15531 [extracellular] + pmet_HMR_4570_REV [cytosol] -> ADP [cytosol] + dGTP [cytosol] | several | - | NME1 | -
HMR_4570_REVNo6: (reversible) (No6) | 1.0522e-06 prot_P22392 [extracellular] + pmet_HMR_4570_REV [cytosol] -> ADP [cytosol] + dGTP [cytosol] | several | - | NME2 | -
HMR_4570No2: (No2) | 1.9841e-07 prot_O00746 [extracellular] + pmet_HMR_4570 [cytosol] -> ATP [cytosol] + dGDP [cytosol] | several | - | NME4 | -
HMR_4570No3: (No3) | 1.9841e-07 prot_Q9Y5B8 [extracellular] + pmet_HMR_4570 [cytosol] -> ATP [cytosol] + dGDP [cytosol] | several | - | NME7 | -
HMR_4570No4: (No4) | 1.9841e-07 prot_O75414 [extracellular] + pmet_HMR_4570 [cytosol] -> ATP [cytosol] + dGDP [cytosol] | several | - | NME6 | -
HMR_4570No5: (No5) | 1.9841e-07 prot_P15531 [extracellular] + pmet_HMR_4570 [cytosol] -> ATP [cytosol] + dGDP [cytosol] | several | - | NME1 | -
HMR_4570No6: (No6) | 1.9841e-07 prot_P22392 [extracellular] + pmet_HMR_4570 [cytosol] -> ATP [cytosol] + dGDP [cytosol] | several | - | NME2 | -
HMR_4573No2: (No2) | 2.3501e-07 prot_P30613 [extracellular] + pmet_HMR_4573 [cytosol] -> dGTP [cytosol] + pyruvate [cytosol] | several | - | PKLR | -
HMR_4603No2: (No2) | 5.787e-06 prot_P00491 [extracellular] + pmet_HMR_4603 [cytosol] -> deoxyguanosine [cytosol] + Pi [cytosol] | several | - | PNP | -
HMR_4709_REVNo2: (reversible) (No2) | 0.00031211 prot_P00491 [extracellular] + pmet_HMR_4709_REV [cytosol] -> 2-deoxy-D-ribose-1-phosphate [cytosol] + hypoxanthine [cytosol] | several | - | PNP | -
HMR_4709No2: (No2) | 2.5253e-06 prot_P00491 [extracellular] + pmet_HMR_4709 [cytosol] -> deoxyinosine [cytosol] + Pi [cytosol] | several | - | PNP | -
HMR_4010No2: (No2) | pmet_HMR_4010 [cytosol] + 9.6117e-07 prot_Q9H0P0 [extracellular] -> adenosine [cytosol] + Pi [cytosol] | several | - | NT5C3A | -
HMR_4010No3: (No3) | pmet_HMR_4010 [cytosol] + 5.5556e-06 prot_Q8TCD5 [extracellular] -> adenosine [cytosol] + Pi [cytosol] | several | - | NT5C | -
HMR_4010No4: (No4) | pmet_HMR_4010 [cytosol] + 9.6117e-07 prot_P21589 [extracellular] -> adenosine [cytosol] + Pi [cytosol] | several | - | NT5E | -
HMR_4010No5: (No5) | pmet_HMR_4010 [cytosol] + 9.6117e-07 prot_Q969T7 [extracellular] -> adenosine [cytosol] + Pi [cytosol] | several | - | NT5C3B | -
HMR_4010No6: (No6) | pmet_HMR_4010 [cytosol] + 9.6117e-07 prot_Q9NYW8 [extracellular] -> adenosine [cytosol] + Pi [cytosol] | several | - | RBAK | -
arm_HMR_4081: (arm) | AMP + H2O -> pmet_HMR_4081 | extracellular | - | NT5C2 or NT5C3A or NT5C or NT5E or NT5C3B or RBAK | -
HMR_4081No1: (No1) | 9.6117e-07 prot_P49902 + pmet_HMR_4081 -> adenosine + Pi | extracellular | - | NT5C2 | -
HMR_4482No1: (No1) | adenosine + H2O + 1.5432e-06 prot_P00813 -> inosine + NH3 | extracellular | - | ADA | -
HMR_4081No2: (No2) | 9.6117e-07 prot_Q9H0P0 + pmet_HMR_4081 -> adenosine + Pi | extracellular | - | NT5C3A | -
HMR_4081No3: (No3) | 5.5556e-06 prot_Q8TCD5 + pmet_HMR_4081 -> adenosine + Pi | extracellular | - | NT5C | -
HMR_4081No4: (No4) | 9.6117e-07 prot_P21589 + pmet_HMR_4081 -> adenosine + Pi | extracellular | - | NT5E | -
HMR_4081No5: (No5) | 9.6117e-07 prot_Q969T7 + pmet_HMR_4081 -> adenosine + Pi | extracellular | - | NT5C3B | -
HMR_4081No6: (No6) | 9.6117e-07 prot_Q9NYW8 + pmet_HMR_4081 -> adenosine + Pi | extracellular | - | RBAK | -
arm_HMR_4082: (arm) | AMP + H2O -> pmet_HMR_4082 | mitochondria | - | NT5C2 or NT5C3A or NT5C or NT5E or NT5C3B or RBAK | -
HMR_4082No1: (No1) | 9.6117e-07 prot_P49902 [extracellular] + pmet_HMR_4082 [mitochondria] -> adenosine [mitochondria] + Pi [mitochondria] | several | - | NT5C2 | -
HMR_4082No2: (No2) | 9.6117e-07 prot_Q9H0P0 [extracellular] + pmet_HMR_4082 [mitochondria] -> adenosine [mitochondria] + Pi [mitochondria] | several | - | NT5C3A | -
HMR_4082No3: (No3) | 5.5556e-06 prot_Q8TCD5 [extracellular] + pmet_HMR_4082 [mitochondria] -> adenosine [mitochondria] + Pi [mitochondria] | several | - | NT5C | -
HMR_4082No4: (No4) | 9.6117e-07 prot_P21589 [extracellular] + pmet_HMR_4082 [mitochondria] -> adenosine [mitochondria] + Pi [mitochondria] | several | - | NT5E | -
HMR_4082No5: (No5) | 9.6117e-07 prot_Q969T7 [extracellular] + pmet_HMR_4082 [mitochondria] -> adenosine [mitochondria] + Pi [mitochondria] | several | - | NT5C3B | -
HMR_4082No6: (No6) | 9.6117e-07 prot_Q9NYW8 [extracellular] + pmet_HMR_4082 [mitochondria] -> adenosine [mitochondria] + Pi [mitochondria] | several | - | RBAK | -
HMR_4020No1: (No1) | ADP [cytosol] + GDP [cytosol] + 2.1368e-06 prot_Q16774 [extracellular] -> ATP [cytosol] + GMP [cytosol] | several | - | GUK1 | -
arm_HMR_4022: (arm) | GTP -> pmet_HMR_4022 | cytosol | - | ADCY7 or NPR2 or ADCY9 or ADCY6 | -
HMR_4022No1: (No1) | 8.1699e-06 prot_P51828 [extracellular] + pmet_HMR_4022 [cytosol] -> cGMP [cytosol] + PPi [cytosol] | several | - | ADCY7 | -
arm_HMR_4048: (arm) | cGMP + H2O -> pmet_HMR_4048 | cytosol | - | PDE4A or PDE8A or PDE4D or PDE11A or IL18BP or PDE5A or PDE3B or PDE6D or PDE9A or PDE6G or PDE7A | -
HMR_4048No1: (No1) | 0.00023343 prot_P27815 [extracellular] + pmet_HMR_4048 [cytosol] -> GMP [cytosol] | several | - | PDE4A | -
HMR_4048No2: (No2) | 0.00023343 prot_O60658 [extracellular] + pmet_HMR_4048 [cytosol] -> GMP [cytosol] | several | - | PDE8A | -
HMR_4048No3: (No3) | 0.00023343 prot_Q08499 [extracellular] + pmet_HMR_4048 [cytosol] -> GMP [cytosol] | several | - | PDE4D | -
HMR_4048No4: (No4) | 0.00012626 prot_Q9HCR9 [extracellular] + pmet_HMR_4048 [cytosol] -> GMP [cytosol] | several | - | PDE11A | -
HMR_4048No5: (No5) | 0.00012626 prot_O95998 [extracellular] + pmet_HMR_4048 [cytosol] -> GMP [cytosol] | several | - | IL18BP | -
HMR_4048No6: (No6) | 0.00012626 prot_O76074 [extracellular] + pmet_HMR_4048 [cytosol] -> GMP [cytosol] | several | - | PDE5A | -
HMR_4048No7: (No7) | 4.1646e-07 prot_Q13370 [extracellular] + pmet_HMR_4048 [cytosol] -> GMP [cytosol] | several | - | PDE3B | -
HMR_4048No8: (No8) | 0.00012626 prot_O43924 [extracellular] + pmet_HMR_4048 [cytosol] -> GMP [cytosol] | several | - | PDE6D | -
HMR_4048No9: (No9) | 0.00012626 prot_O76083 [extracellular] + pmet_HMR_4048 [cytosol] -> GMP [cytosol] | several | - | PDE9A | -
HMR_4048No10: (No10) | 0.00012626 prot_P18545 [extracellular] + pmet_HMR_4048 [cytosol] -> GMP [cytosol] | several | - | PDE6G | -
HMR_4048No11: (No11) | 0.00023343 prot_Q13946 [extracellular] + pmet_HMR_4048 [cytosol] -> GMP [cytosol] | several | - | PDE7A | -
HMR_4022No2: (No2) | 9.6787e-06 prot_P20594 [extracellular] + pmet_HMR_4022 [cytosol] -> cGMP [cytosol] + PPi [cytosol] | several | - | NPR2 | -
HMR_4022No3: (No3) | 8.1699e-06 prot_O60503 [extracellular] + pmet_HMR_4022 [cytosol] -> cGMP [cytosol] + PPi [cytosol] | several | - | ADCY9 | -
HMR_4022No4: (No4) | 8.1699e-06 prot_O43306 [extracellular] + pmet_HMR_4022 [cytosol] -> cGMP [cytosol] + PPi [cytosol] | several | - | ADCY6 | -
HMR_4080No1: (No1) | AMP [cytosol] + H2O [cytosol] + 3.1611e-08 prot_Q01433 [extracellular] -> IMP [cytosol] + NH3 [cytosol] | several | - | AMPD2 | -
HMR_4085No1: (No1) | AMP [cytosol] + PPi [cytosol] + 0.02924 prot_P07741 [extracellular] -> adenine [cytosol] + PRPP [cytosol] | several | - | APRT | -
arm_HMR_4134: (arm) | GDP + H2O -> pmet_HMR_4134 | extracellular | - | ENTPD2 or ENTPD1 or CANT1 or ENTPD5 or ENTPD4 or ENTPD6 | -
HMR_4134No1: (No1) | 0.030864 prot_Q9Y5L3 + pmet_HMR_4134 -> GMP + Pi | extracellular | - | ENTPD2 | -
arm_HMR_4450: (arm) | GMP + H2O -> pmet_HMR_4450 | extracellular | - | NT5C2 or NT5C3A or NT5C or NT5E or NT5C3B or RBAK | -
HMR_4450No1: (No1) | 9.6117e-07 prot_P49902 + pmet_HMR_4450 -> guanosine + Pi | extracellular | - | NT5C2 | -
HMR_4450No2: (No2) | 9.6117e-07 prot_Q9H0P0 + pmet_HMR_4450 -> guanosine + Pi | extracellular | - | NT5C3A | -
HMR_4450No3: (No3) | 2.8607e-07 prot_Q8TCD5 + pmet_HMR_4450 -> guanosine + Pi | extracellular | - | NT5C | -
HMR_4450No4: (No4) | 9.6117e-07 prot_P21589 + pmet_HMR_4450 -> guanosine + Pi | extracellular | - | NT5E | -
HMR_4450No5: (No5) | 9.6117e-07 prot_Q969T7 + pmet_HMR_4450 -> guanosine + Pi | extracellular | - | NT5C3B | -
HMR_4450No6: (No6) | 2.8607e-07 prot_Q9NYW8 + pmet_HMR_4450 -> guanosine + Pi | extracellular | - | RBAK | -
HMR_4134No2: (No2) | 2.6787e-06 prot_P49961 + pmet_HMR_4134 -> GMP + Pi | extracellular | - | ENTPD1 | -
HMR_4134No3: (No3) | 1.1671e-06 prot_Q8WVQ1 + pmet_HMR_4134 -> GMP + Pi | extracellular | - | CANT1 | -
HMR_4134No4: (No4) | 7.2527e-08 prot_O75356 + pmet_HMR_4134 -> GMP + Pi | extracellular | - | ENTPD5 | -
HMR_4134No5: (No5) | 1.1671e-06 prot_Q9Y227 + pmet_HMR_4134 -> GMP + Pi | extracellular | - | ENTPD4 | -
HMR_4134No6: (No6) | 1.1671e-06 prot_O75354 + pmet_HMR_4134 -> GMP + Pi | extracellular | - | ENTPD6 | -
HMR_4168No1: (No1) | GTP [cytosol] + H2O [cytosol] + 4.2735e-07 prot_Q9BY32 [extracellular] -> GMP [cytosol] + PPi [cytosol] | several | - | ITPA | -
arm_HMR_4171: (arm) | GDP + PEP -> pmet_HMR_4171 | cytosol | - | PKM or PKLR | -
HMR_4171No1: (No1) | 2.5253e-06 prot_P14618 [extracellular] + pmet_HMR_4171 [cytosol] -> GTP [cytosol] + pyruvate [cytosol] | several | - | PKM | -
HMR_4171No2: (No2) | 2.5253e-06 prot_P30613 [extracellular] + pmet_HMR_4171 [cytosol] -> GTP [cytosol] + pyruvate [cytosol] | several | - | PKLR | -
HMR_4290No1: (No1) | H2O + ITP + 2.638e-06 prot_P49961 -> IDP + Pi | extracellular | - | ENTPD1 | -
arm_HMR_4611: (arm) | ATP + thioredoxin -> pmet_HMR_4611 | cytosol | - | RRM2B or TXN or RRM1 or RRM2 | -
HMR_4611No1: (No1) | pmet_HMR_4611 [cytosol] + 0.00095785 prot_Q7LG56 [extracellular] -> dATP [cytosol] + H2O [cytosol] + oxidized thioredoxin [cytosol] | several | - | RRM2B | -
arm_HMR_4487: (arm) | dATP + glucose -> pmet_HMR_4487 | cytosol | - | HKDC1 or HK2 | -